One subsystem of [Clostridium]_aminophilum_RFS29_SEED_model (elenagasl/regolith-fertilization-models), a genome-scale metabolic model of [Clostridium] aminophilum: 11 reactions and 5 genes.
The model file names no subsystems; reactions are grouped by the subsystem or pathway that their identifiers have in BiGG, VMH, KEGG or MetaCyc, so a group may be only a fragment of its pathway.

reaction | equation | compartment | EC | gene rule | PMID
Acyl carrier protein acetyltransferase | CoA + H+ + hexadecanoyl-acp <-> Palmitoyl-CoA + ACP | cytosol_0 | - | fig|1526.33.peg.470 | -
Malonyl CoA acyl carrier protein S malonyltransferase | H+ + Malonyl-CoA + ACP <-> CoA + Malonyl-acyl-carrierprotein- | cytosol_0 | 2.3.1.39, 2.3.1.85, 2.3.1.86 | fig|1526.33.peg.470 | -
butyryl acyl carrier protein malonyl acyl carrier protein C acyltransferase decarboxylating | Butyryl-ACP + Malonyl-acyl-carrierprotein- -> CO2 + 3-Oxohexanoyl-[acp] + ACP | cytosol_0 | 2.3.1.179, 2.3.1.180, 2.3.1.41 | fig|1526.33.peg.468 and fig|1526.33.peg.472 | -
acetyl-CoA:[acyl-carrier-protein] S-acetyltransferase | Acetyl-CoA + ACP <-> CoA + Acetyl-ACP | cytosol_0 | 2.3.1.179, 2.3.1.180, 2.3.1.38 | fig|1526.33.peg.468 and fig|1526.33.peg.472 | -
Acyl acyl carrier protein malonyl acyl carrier protein C acyltransferase decarboxylating | Malonyl-acyl-carrierprotein- + Acetyl-ACP -> CO2 + Acetoacetyl-ACP + ACP | cytosol_0 | 2.3.1.179, 2.3.1.180, 2.3.1.41 | fig|1526.33.peg.472 and fig|1526.33.peg.468 | -
hexanoyl acyl carrier protein malonyl acyl carrier protein C acyltransferase decarboxylating | H+ + Hexanoyl-ACP + Malonyl-acyl-carrierprotein- -> CO2 + 3-oxooctanoyl-acp + ACP | cytosol_0 | 2.3.1.179, 2.3.1.180, 2.3.1.41 | fig|1526.33.peg.472 and fig|1526.33.peg.468 | -
Decanoyl acyl carrier protein malonyl acyl carrier protein C acyltransferase decarboxylating | Decanoyl-ACP + Malonyl-acyl-carrierprotein- -> CO2 + 3-oxododecanoyl-acp + ACP | cytosol_0 | 2.3.1.179, 2.3.1.180, 2.3.1.41 | fig|1526.33.peg.472 and fig|1526.33.peg.468 | -
dodecanoyl acyl carrier protein malonyl acyl carrier protein C acyltransferase decarboxylating | Dodecanoyl-ACP + Malonyl-acyl-carrierprotein- -> CO2 + 3-oxotetradecanoyl-acp + ACP | cytosol_0 | 2.3.1.179, 2.3.1.180, 2.3.1.41 | fig|1526.33.peg.472 and fig|1526.33.peg.468 | -
Tetradecanoyl acyl carrier protein malonyl acyl carrier protein C acyltransferase decarboxylating | Myristoyl-ACP + Malonyl-acyl-carrierprotein- -> CO2 + 3-oxohexadecanoyl-acp + ACP | cytosol_0 | 2.3.1.179, 2.3.1.180, 2.3.1.41 | fig|1526.33.peg.472 and fig|1526.33.peg.468 | -
Octanoyl acyl carrier protein malonyl acyl carrier protein C acyltransferase decarboxylating | Octanoyl-ACP + Malonyl-acyl-carrierprotein- -> CO2 + 3-oxodecanoyl-acp + ACP | cytosol_0 | 2.3.1.179, 2.3.1.180, 2.3.1.41 | fig|1526.33.peg.472 and fig|1526.33.peg.468 | -
Palmitate:CoA ligase (AMP-forming) | ATP + CoA + Palmitate -> PPi + AMP + H+ + Palmitoyl-CoA | cytosol_0 | 6.2.1.3 | fig|1526.33.peg.1125 or fig|1526.33.peg.266 | -

Subsystem: Fatty acid biosynthesis